Path2Models BMID000000141863: Sulfur metabolism
Organism: Paenibacillus polymyxa (strain E681)
12 reactions and 20 genes.
The model assigns no subsystems; reactions are grouped by the KEGG pathway of their KEGG reaction, so a group may be only a fragment of its pathway. Arrows are two-way because the pipeline did not curate directions.

1. O3-acetyl-L-serine:hydrogen-sulfide 2-amino-2-carboxyethyltransferase (MNXR30965_i), EC 2.5.1.47, 2.5.1.49, 2.5.1.65, 4.2.99.8
   acetate + L-cysteine zwitterion ⇌ O-acetyl-L-serine zwitterion + hydrogen sulfide  (intracellular)
   Genes: PPE_00064 or PPE_00904 or PPE_02106 or PPE_03023 or MetaCyc_GH6J_64_MONOMER or MetaCyc_GH6J_901_MONOMER or MetaCyc_GH6J_2100_MONOMER or MetaCyc_GH6J_3012_MONOMER

2. acetyl-CoA:L-serine O-acetyltransferase (MNXR4808_i), EC 2.3.1.30
   CoA + O-acetyl-L-serine zwitterion ⇌ acetyl-CoA(4-) + L-serine  (intracellular)
   Genes: PPE_04301 or MetaCyc_GH6J_4283_MONOMER

3. O4-succinyl-L-homoserine:hydrogen sulfide S-(3-amino-3-carboxypropyl)transferase (MNXR32404_i), EC 2.5.1.-, 2.5.1.48, 4.2.99.9
   O-succinyl-L-homoserinate(1-) + hydrogen sulfide ⇌ homocysteine zwitterion + succinate(2-)  (intracellular)
   Genes: PPE_01407

4. hydrogen-sulfide:NADP+ oxidoreductase (MNXR32737_i), EC 1.8.1.2, 1.8.2.2
   3 H2O + 3 NADP(+) + hydrogen sulfide ⇌ 3 H(+) + 3 NADPH + HSO(3)(-)  (intracellular)
   Genes: MetaCyc_GH6J_4327_MONOMER

5. adenosine 3',5'-bisphosphate,sulfite:oxidized-thioredoxin oxidoreductase (3'-phosphoadenosine-5'-phosphosulfate -forming) (MNXR4102_i), EC 1.8.4.8
   H(+) + thioredoxin disulfide + adenosine 3',5'-bisphosphate + HSO(3)(-) ⇌ thioredoxin + 3'-phosphoadenosine-5'-phosphosulfate  (intracellular)
   Genes: PPE_04244 or MetaCyc_GH6J_4226_MONOMER

6. ATP:adenylylsulfate 3'-phosphotransferase (MNXR513_i), EC 2.7.1.25
   H(+) + 3'-phosphoadenosine-5'-phosphosulfate + ADP ⇌ adenosine 5'-phosphosulfate + ATP  (intracellular)
   Genes: PPE_02436 or MetaCyc_GH6J_2430_MONOMER

7. ATP:sulfate adenylyltransferase (MNXR4764_i), EC 2.7.7.4
   H(+) + ATP + sulfate ⇌ diphosphate(3-) + adenosine 5'-phosphosulfate  (intracellular)
   Genes: PPE_04243 or MetaCyc_GH6J_4225_MONOMER

8. 3'-Phospho-5'-adenylyl sulfate 3'-phosphohydrolase (MNXR966_i), EC 3.1.3.7
   H2O + 3'-phosphoadenosine-5'-phosphosulfate ⇌ adenosine 5'-phosphosulfate + phosphate  (intracellular)
   Genes: PPE_02436

9. ADP:sulfate adenylyltransferase (MNXR4859_i), EC 2.7.7.5
   H(+) + sulfate + ADP ⇌ adenosine 5'-phosphosulfate + phosphate  (intracellular)
   Genes: PPE_04243

10. Adenylylsulfate sulfohydrolase (MNXR5457_i), EC 3.6.2.1
   H2O + adenosine 5'-phosphosulfate ⇌ 2 H(+) + AMP + sulfate  (intracellular)
   Genes: PPE_04243

11. thiosulfate:cyanide sulfurtranserase (MNXR1326_i), EC 2.8.1.1
   H(+) + hydrogen cyanide + trioxidosulfanidosulfate(1-) ⇌ H(+) + isothiocyanic acid + HSO(3)(-)  (intracellular)
   Genes: MetaCyc_GH6J_3292_MONOMER

12. Succinyl-CoA:L-homoserine O-succinyltransferase (MNXR3051_i), EC 2.3.1.46
   CoA + O-succinyl-L-homoserinate(1-) ⇌ L-homoserine zwitterion + succinyl-CoA(5-)  (intracellular)
   Genes: PPE_01406